A KEGG organism pathway
Organism: Mycobacterium tuberculosis variant bovis BCG Tokyo 172 (Prokaryotes > Bacteria > Actinomycetota > Mycobacterium)
Genes are placed on KEGG's reference pathway by orthology. The organism may not use every step.

Reactions
L-4-Hydroxyphenylglycine + L-Arginine + L-Serine => Nocardicin G. 5 ATP + 3 L-4-Hydroxyphenylglycine + L-Arginine + L-Serine + H2O <=> 5 AMP + 5 Diphosphate + Nocardicin G + L-4-Hydroxyphenylglycyl-L-arginine (R10880). Catalysed by MbtH protein: mbtH (JTY_2385).
L-Aspartate => 4-Phospho-L-aspartate. ATP + L-Aspartate <=> ADP + 4-Phospho-L-aspartate (R00480, EC 2.7.2.4). Catalysed by aspartate kinase: ask (JTY_3771).
Sulfate => Adenylyl sulfate. ATP + Sulfate <=> Diphosphate + Adenylyl sulfate (R00529, EC 2.7.7.4). Catalysed by bifunctional enzyme CysN/CysC: cysN (JTY_1320); sulfate adenylyltransferase subunit 2: cysD (JTY_1319).
Pyruvate + L-Aspartate 4-semialdehyde => (2S,4S)-4-Hydroxy-2,3,4,5-tetrahydrodipicolinate. L-Aspartate 4-semialdehyde + Pyruvate <=> (2S,4S)-4-Hydroxy-2,3,4,5-tetrahydrodipicolinate + H2O (R10147, EC 4.3.3.7). Catalysed by 4-hydroxy-tetrahydrodipicolinate synthase: dapA (JTY_2763).
(2S,4S)-4-Hydroxy-2,3,4,5-tetrahydrodipicolinate => 2,3,4,5-Tetrahydrodipicolinate. 2,3,4,5-Tetrahydrodipicolinate + NAD+ + H2O <=> (2S,4S)-4-Hydroxy-2,3,4,5-tetrahydrodipicolinate + NADH + H+ (R04198, EC 1.17.1.8). Catalysed by 4-hydroxy-tetrahydrodipicolinate reductase: dapB (JTY_2784).
(2S,4S)-4-Hydroxy-2,3,4,5-tetrahydrodipicolinate => 2,3,4,5-Tetrahydrodipicolinate. 2,3,4,5-Tetrahydrodipicolinate + NADP+ + H2O <=> (2S,4S)-4-Hydroxy-2,3,4,5-tetrahydrodipicolinate + NADPH + H+ (R04199, EC 1.17.1.8). Catalysed by 4-hydroxy-tetrahydrodipicolinate reductase: dapB.

Other genes on the map
asd (JTY_3770): aspartate-semialdehyde dehydrogenase [K00133; EC 1.2.1.11]

Name of this pathway: Monobactam biosynthesis - Mycobacterium tuberculosis variant bovis BCG Tokyo 172
KEGG pathway mbt00261
Class: Metabolism > Biosynthesis of other secondary metabolites
